Lysine metabolism in Syntrophus aciditrophicus SB
Subsystem of EMBL GEMs Syntrophus aciditrophicus SB, a genome-scale metabolic model of Syntrophus aciditrophicus SB. It holds 5 reactions and 3 genes.
The model file names no subsystems; reactions are grouped by the subsystem or pathway that their identifiers have in BiGG, VMH, KEGG or MetaCyc, so a group may be only a fragment of its pathway.

1. Lysine oxygenase (LYSMO), EC 1.13.12.2
   L-Lysine + O2 -> CO2 + H+ + H2O + 5-Aminopentanamide  (cytosol)

2. APENTAMAH, EC 3.5.1.30
   H2O + 5-Aminopentanamide -> 5-Aminopentanoate + Ammonia  (cytosol)

3. 5-aminopentanoate:2-oxoglutarate aminotransferase (APTNAT), EC 2.6.1.48
   2-Oxoglutarate + 5-Aminopentanoate <-> L-Glutamate + 5-Oxopentanoate  (cytosol)
   Genes: WP_041585057.1

4. Glutarate-semialdehyde:NAD+ oxidoreductase (OXPTNDH), EC 1.2.1.20
   H2O + NAD+ + 5-Oxopentanoate -> 2 H+ + NADH + Glutarate  (cytosol)
   Genes: WP_041585047.1

5. Glutaryl-CoA synthetase (GLCOAS), EC 6.2.1.6
   ATP + CoA + Glutarate -> ADP + Phosphate + Glutaryl-CoA  (cytosol)
   Genes: WP_011418314.1